One subsystem of AGORA2 Escherichia coli O104 H4 str 11 03943, a genome-scale metabolic model of Escherichia coli O104 H4 str 11 03943, version 2.01: 15 reactions and 23 genes.

- 5-amino-1-(5-phospho-D-ribosyl)imidazole + Water -> 4-Amino-5-hydroxymethyl-2-methylpyrimidine + glycolaldehyde + 0.5 O2 + hydrogenphosphate in the cytosol. 4-amino-5-hydroxymethyl-2-methylpyrimidine synthetase, encoded by BAE63_RS09075.
- 4-Amino-5-hydroxymethyl-2-methylpyrimidine + ATP -> 4-Amino-2-methyl-5-phosphomethylpyrimidine + ADP + proton in the cytosol. hydroxymethylpyrimidine kinase (ATP) (EC 2.7.1.49), encoded by BAE63_RS24550.
- 4-Amino-2-methyl-5-phosphomethylpyrimidine + ATP -> 2-Methyl-4-amino-5-hydroxymethylpyrimidine diphosphate + ADP in the cytosol. phosphomethylpyrimidine kinase (EC 2.7.4.7), encoded by 1240777.3.4892_18.peg.
- 2-Methyl-4-amino-5-hydroxymethylpyrimidine diphosphate + 4-Methyl-5-(2-phosphoethyl)-thiazole + proton -> Diphosphate + Thiamin monophosphate in the cytosol. thiamine-phosphate diphosphorylase (EC 2.5.1.3), encoded by BAE63_RS09070.
- Water + Thiamin monophosphate -> hydrogenphosphate + Thiamin in the cytosol. Thiamin Phosphatase (EC 3.1.3.1, 3.1.3.100, 3.1.3.2), encoded by WP_001299673.1.
- ATP + Thiamin -> ADP + proton + Thiamin monophosphate in the cytosol. thiamine kinase (EC 2.7.1.89), encoded by WP_001116554.1 or BAE63_RS00735.
- ATP + Thiamin monophosphate -> ADP + Thiamine diphosphate in the cytosol. thiamine-phosphate kinase (EC 2.7.4.16), encoded by WP_000742107.1 or BAE63_RS17030.
- 2-Methyl-4-amino-5-hydroxymethylpyrimidine diphosphate + 4-Methyl-5-[2-(phosphonooxy)ethyl]-1,3-thiazole-2-carboxylate + 2 proton <-> Carbon dioxide + Diphosphate + Thiamin monophosphate in the cytosol. Thiamine-phosphate diphosphorylase, encoded by 1240777.3.1833_5.peg.
- Water + Thiamin -> 4-Amino-5-hydroxymethyl-2-methylpyrimidine + 4-Methyl-5-(2-hydroxyethyl)-thiazole + proton in the cytosol. thiaminase (EC 3.5.99.2), encoded by WP_000766907.1 or WP_001237072.1 or BAE63_RS18250.
- 4-Methyl-5-(2-hydroxyethyl)-thiazole + ATP -> 4-Methyl-5-(2-phosphoethyl)-thiazole + ADP + proton in the cytosol. hydroxyethylthiazole kinase (EC 2.7.1.50), encoded by BAE63_RS24555 or WP_001195605.1.
- 5-amino-1-(5-phospho-D-ribosyl)imidazole + Water + Nicotinamide adenine dinucleotide -> 4-Amino-2-methyl-5-phosphomethylpyrimidine + 2 Formate + 3 proton + Nicotinamide adenine dinucleotide - reduced in the cytosol. 4-amino-2-methyl-5-phosphomethylpyrimidine synthetase, no gene assigned.
- 5-amino-1-(5-phospho-D-ribosyl)imidazole + S-Adenosyl-L-methionine -> 4-Amino-2-methyl-5-phosphomethylpyrimidine + carbon monoxide + 5-Deoxyadenosine + Formate + 2 proton + L-methionine in the cytosol. 4-amino-2-methyl-5-phosphomethylpyrimidine synthetase, encoded by 1240777.3.1834_16.peg.
- Adenylyl-[ThiS protein] + S-sulfanylcysteine-[IscS protein] + Nicotinamide adenine dinucleotide phosphate - reduced <-> AMP + HS-[IscS protein] + Nicotinamide adenine dinucleotide phosphate + Thiocarboxy-[ThiS protein] in the cytosol. tRNA uracil 4-sulfurtransferase, encoded by 1240777.3.3433_21.peg.
- 1-deoxy-D-xylulose 5-phosphate + Iminoglycine + Thiocarboxy-[ThiS protein] <-> 2-[(2R,5Z)-2-Carboxy-4-methylthiazol-5(2H)-ylidene]ethyl phosphate + 2 Water + proton + [ThiS protein] in the cytosol. Thiazole synthase, encoded by 1240777.3.1830.peg.
- ATP + L-cysteine + 1-deoxy-D-xylulose 5-phosphate + L-tyrosine -> 4-Hydroxy-benzyl alcohol + 4-Methyl-5-(2-phosphoethyl)-thiazole + L-alanine + AMP + Carbon dioxide + Water + proton + Diphosphate in the cytosol. thiazole phosphate synthesis, encoded by WP_000144575.1 and (WP_001166230.1 or BAE63_RS09060) and unknown gene and BAE63_RS09065 and unknown gene and BAE63_RS09055.

Subsystem: Thiamine metabolism